One subsystem of AGORA2 Bacillus cereus VDM006, a genome-scale metabolic model of Bacillus cereus VDM006, version 2.01: 4 reactions and 3 genes.

reaction | equation | compartment | EC | gene rule | PMID
5-Dehydro-4-deoxy-D-glucarate hydro-lyase (decarboxylating), irreversible | 5-Dehydro-4-deoxy-D-glucarate + H+ => 2,5-Dioxopentanoate + CO2 + H2O | cytosol | - | WP_016115793.1 | -
L-gulono-1,4-lactone oxidase (EC 1.1.3.8) | L-ascorbate + H+ <=> L-xylo-Hexulonolactone | cytosol | 1.1.3.8 | KOW_RS03495 | -
L-gulono-1,4-lactone oxidase (EC 1.1.3.8) | L-gulono-1,4-lactone + O2 => Hydrogen peroxide + L-xylo-Hexulonolactone | cytosol | 1.1.3.8 | KOW_RS03495 | -
L-Gulono-1,4-lactone lactonohydrolase | L-gulono-1,4-lactone + H2O <=> L-gulonate + H+ | cytosol | - | WP_016116908.1 | -

Genes: WP_016115793.1, KOW_RS03495, WP_016116908.1

Subsystem: Ascorbate and aldarate metabolism